One subsystem of Path2Models BMID000000142528, a genome-scale metabolic model of Streptococcus suis (strain JS14): 4 reactions and 2 genes.
The model assigns no subsystems; reactions are grouped by the KEGG pathway of their KEGG reaction, so a group may be only a fragment of its pathway. Arrows are two-way because the pipeline did not curate directions.

reaction | equation | compartment | EC | gene rule | PMID
D-glyceraldehyde-3-phosphate aldose-ketose-isomerase | glycerone phosphate <=> D-glyceraldehyde 3-phosphate | intracellular | 5.3.1.1 | SSUJS14_0495 | -
1D-myo-Inositol 3-phosphate phosphohydrolase | H2O + 1D-myo-inositol 3-phosphate(2-) <=> myo-inositol + phosphate | intracellular | 3.1.3.25 | SSUJS14_1081 | -
1D-myo-Inositol 4-phosphate phosphohydrolase | H2O + 1D-myo-inositol 4-phosphate(2-) <=> myo-inositol + phosphate | intracellular | 3.1.3.25 | SSUJS14_1081 | -
1D-myo-Inositol 1-phosphate phosphohydrolase | H2O + 1D-myo-inositol 1-phosphate(2-) <=> myo-inositol + phosphate | intracellular | 3.1.3.25 | SSUJS14_1081 | -

Subsystem: Inositol phosphate metabolism